Alternate Carbon Metabolism in an organism or community that the file does not name
Subsystem of bin89.mdl (vicru93/Community-scale-metabolic-modelling-in-AD), a genome-scale metabolic model of an organism or community that the file does not name. It holds 6 reactions and 14 genes.
The model file names no subsystems; reactions are grouped by the subsystem or pathway that their identifiers have in BiGG, VMH, KEGG or MetaCyc, so a group may be only a fragment of its pathway.

reaction | equation | compartment | EC | gene rule | PMID
Lactose galactohydrolase | H2O + LACT <=> D-Glucose + Galactose | cytosol | 3.2.1.23, 3.2.1.108 | bin89.fa_assembly.RAST.CDS.1687 and bin89.fa_assembly.RAST.CDS.511 and bin89.fa_assembly.RAST.CDS.1623_mRNA and bin89.fa_assembly.RAST.CDS.1688_mRNA and bin89.fa_assembly.RAST.CDS.511_mRNA and bin89.fa_assembly.RAST.CDS.1687_mRNA and bin89.fa_assembly.RAST.CDS.1623 and bin89.fa_assembly.RAST.CDS.1688 | -
D-mannose-6-phosphate aldose-ketose-isomerase | D-mannose-6-phosphate <=> D-fructose-6-phosphate | cytosol | 5.3.1.8 | bin89.fa_assembly.RAST.CDS.1798 and bin89.fa_assembly.RAST.CDS.1798_mRNA | -
Glycerone phosphate phosphohydrolase (alkaline optimum) | H2O + Glycerone-phosphate => Phosphate + Glycerone | cytosol | 3.1.3.1, 3.1.3.2 | bin89.fa_assembly.RAST.CDS.1029 and bin89.fa_assembly.RAST.CDS.1029_mRNA | -
Maltodextrin phosphorylase (maltohexaose) | Phosphate + Maltohexaose <=> Glucose-1-phosphate + Maltopentaose | cytosol | - | bin89.fa_assembly.RAST.CDS.1851_mRNA and bin89.fa_assembly.RAST.CDS.1851 | -
Maltodextrin phosphorylase (maltopentaose) | Phosphate + Maltopentaose <=> Glucose-1-phosphate + Maltotetraose | cytosol | - | bin89.fa_assembly.RAST.CDS.1851_mRNA and bin89.fa_assembly.RAST.CDS.1851 | -
fatty acid oxidation (Butanoyl-CoA ) | NADH + Acetoacetyl-CoA + FADH2 => H2O + NAD + FAD + Butyryl-CoA | cytosol | - | - | -